Folate biosynthesis in Thermogladius cellulolyticus (strain 1633)
Subsystem of Path2Models BMID000000142268, a genome-scale metabolic model of Thermogladius cellulolyticus (strain 1633). It holds 4 reactions and 7 genes.
The model assigns no subsystems; reactions are grouped by the KEGG pathway of their KEGG reaction, so a group may be only a fragment of its pathway. Arrows are two-way because the pipeline did not curate directions.

reaction | equation | compartment | EC | gene rule | PMID
GTP 8,9-lyase (cyclic pyranopterin monophosphate-forming) | H2O + GTP ⇌ diphosphate(3-) + cyclic pyranopterin monophosphate hydrate | intracellular | 4.1.99.18 | moaA [TCELL_1325] or moaC [TCELL_1326] | -
R09395 | cyclic pyranopterin monophosphate hydrate + 2 a sulfur acceptor ⇌ Molybdopterin | intracellular | - | TCELL_RS02640 [TCELL_0507] or TCELL_RS03655 [TCELL_0696] or TCELL_RS06805 [TCELL_1327] or TCELL_RS06810 [TCELL_1328] | -
2-amino-4-hydroxy-6-hydroxymethyl-7,8-dihydropteridine-diphosphate:4-aminobenzoate 2-amino-4-hydroxydihydropteridine-6-methenyltransferase | 2-Amino-4-hydroxy-6-hydroxymethyl-7,8-dihydropteridine diphosphate + 4-aminobenzoate ⇌ diphosphate(3-) + 7,8-dihydropteroate | intracellular | 2.5.1.15 | folP [TCELL_0939] | -
2-amino-4-hydroxy-6-hydroxymethyl-7,8-dihydropteridine:4-aminobenzoate 2-amino-4-hydroxydihydropteridine-6-methenyltransferase | H2O + 7,8-dihydropteroate ⇌ 4-aminobenzoate + 2-amino-6-(hydroxymethyl)-7,8-dihydropteridin-4-ol | intracellular | 2.5.1.15 | folP [TCELL_0939] | -

Genes: folP, moaA, moaC, TCELL_RS02640, TCELL_RS03655, TCELL_RS06805, TCELL_RS06810